De Novo Triacylglycerol Biosynthesis TG(20:0/22:2(13Z,16Z)/20:4(8Z,11Z,14Z,17Z)) (PW170863)

Organism: Rattus norvegicus
Category: Metabolic
Propagated by homology from PW020165

Summary:
A triglyceride (TG, triacylglycerol, TAG, or triacylglyceride) is an ester derived from glycerol and three fatty acids. Triglycerides are the main constituents of body fat in humans and other animals, as well as vegetable fat. They are also present in the blood to enable the bidirectional transference of adipose fat and blood glucose from the liver, and are a major component of human skin oils. (Wikipedia) De novo biosynthesis of triglycerides is also known as the phosphatidic acid pathway, and it is mainly associated with the liver and adipose tissue. All membrane-localized enzymes are coloured dark green in the image. First, dihydroxyacetone phosphate (or glycerone phosphate) from glycolysis is used by the cytosolic enzyme glycerol-3-phosphate dehydrogenase [NAD(+)] to synthesize sn-glycerol 3-phosphate. Second, the mitochondrial outer membrane enzyme glycerol-3-phosphate acyltransferase esterifies an acyl-group to the sn-1 position of sn-glycerol 3-phosphate to form 1-acyl-sn-glycerol 3-phosphate (lysophosphatidic acid or LPA). The next three steps are localized to the endoplasmic reticulum membrane. The enzyme 1-acyl-sn-glycerol-3-phosphate acyltransferase converts LPA into phosphatidic acid (1,2-diacyl-sn-glycerol 3-phosphate) by esterifying an acyl-group to the sn-2 position of the glycerol backbone. Next, magnesium-dependent phosphatidate phosphatase catalyzes the conversion of phosphatidic acid into diacylglycerol. Last, the enzyme diacylglycerol O-acyltransferase synthesizes triacylglycerol from diacylglycerol and a fatty acyl-CoA.

Reactions among these elements:
1. Dihydroxyacetone phosphate + NADH => Glycerol 3-phosphate + NAD; enzyme: Glycerol-3-phosphate dehydrogenase [NAD(+)], cytoplasmic
2. Eicosanoyl-CoA + Glycerol 3-phosphate => Coenzyme A + LysoPA(20:0/0:0); enzyme: Glycerol-3-phosphate acyltransferase (Gpat2)
3. LysoPA(20:0/0:0) + Docosadienoyl-CoA => Coenzyme A + PA(20:0/22:2(13Z,16Z)); enzyme: 1-Acyl-sn-glycerol-3-phosphate acyltransferase
4. PA(20:0/22:2(13Z,16Z)) + Water => DG(20:0/22:2(13Z,16Z)/0:0) + Phosphate; enzyme: Phosphatidate phosphatase
5. DG(20:0/22:2(13Z,16Z)/0:0) + Eicosatetraenoyl-CoA => TG(20:0/22:2(13Z,16Z)/20:4(8Z,11Z,14Z,17Z)) + Coenzyme A; enzyme: Diacylglycerol O-acyltransferase

Proteins:
Glycerol-3-phosphate dehydrogenase [NAD(+)], cytoplasmic (Gpd1, Q5I0F4)

Metabolites:
Coenzyme A; DG(20:0/22:2(13Z,16Z)/0:0); Dihydroxyacetone phosphate; Docosadienoyl-CoA; Eicosanoyl-CoA; Eicosatetraenoyl-CoA; Glycerol 3-phosphate; Hydrogen Ion; LysoPA(20:0/0:0); NAD; NADH; PA(20:0/22:2(13Z,16Z)); Phosphate; TG(20:0/22:2(13Z,16Z)/20:4(8Z,11Z,14Z,17Z)); Water